# Cardiolipin Biosynthesis CL(i-13:0/i-14:0/a-17:0/a-17:0) (SMP0057597, PW058522)

Organism: Homo sapiens
Category: Disease

## Description
Cardiolipin (CL) is an important component of the inner mitochondrial membrane where it constitutes about 20% of the total lipid composition. It is essential for the optimal function of numerous enzymes that are involved in mitochondrial energy metabolism. (Wikipedia) Cardiolipin biosynthesis occurs mainly in the mitochondria, but there also exists an alternative synthesis route for CDP-diacylglycerol that takes place in the endoplasmic reticulum. This second route may supplement this pathway. All membrane-localized enzymes are coloured dark green in the image. First, dihydroxyacetone phosphate (or glycerone phosphate) from glycolysis is used by the cytosolic enzyme glycerol-3-phosphate dehydrogenase [NAD(+)] to synthesize sn-glycerol 3-phosphate. Second, the mitochondrial outer membrane enzyme glycerol-3-phosphate acyltransferase esterifies an acyl-group to the sn-1 position of sn-glycerol 3-phosphate to form 1-acyl-sn-glycerol 3-phosphate (lysophosphatidic acid or LPA). Third, the enzyme 1-acyl-sn-glycerol-3-phosphate acyltransferase converts LPA into phosphatidic acid (PA or 1,2-diacyl-sn-glycerol 3-phosphate) by esterifying an acyl-group to the sn-2 position of the glycerol backbone. PA is then transferred to the inner mitochondrial membrane to continue cardiolipin synthesis. Fourth, magnesium-dependent phosphatidate cytidylyltransferase catalyzes the conversion of PA into CDP-diacylglycerol. Fifth, CDP-diacylglycerol--glycerol-3-phosphate 3-phosphatidyltransferase synthesizes phosphatidylglycerophosphate (PGP). Sixth, phosphatidylglycerophosphatase and protein-tyrosine phosphatase dephosphorylates PGP to form phosphatidylglycerol (PG). Last, cardiolipin synthase catalyzes the synthesis of cardiolipin by transferring a phosphatidyl group from a second CDP-diacylglycerol to PG. It requires a divalent metal cation cofactor. Newly synthesized cardiolipins undergo remodeling, a process carried out by the enzyme tafazzin. A mutated tafazzin gene disrupts this post-synthetic remodeling and causes Barth syndrome (BTHS), an X-linked human disease (PMID: 16973164). BTHS patients seem to lack acyl specificity and consequently, many potential cardiolipin species can exist (PMID: 16226238).

## Reactions
1. NADH + Dihydroxyacetone phosphate + Hydrogen Ion => NAD + Glycerol 3-phosphate; catalysed by Glycerol-3-phosphate dehydrogenase [NAD(+)], cytoplasmic (GPD1)
2. Isotridecanoyl-CoA + Glycerol 3-phosphate => Coenzyme A + LPA(i-13:0/0:0); catalysed by Glycerol-3-phosphate acyltransferase 1, mitochondrial (GPAM)
3. LPA(i-13:0/0:0) + Isotetradecanoyl-CoA => Coenzyme A + PA(i-13:0/i-14:0); catalysed by 1-acyl-sn-glycerol-3-phosphate acyltransferase epsilon (AGPAT5)
4. Cytidine triphosphate + PA(i-13:0/i-14:0) => CDP-DG(i-13:0/i-14:0) + Pyrophosphate; catalysed by Phosphatidate cytidylyltransferase 2 (CDS2); EC 2.7.7.41
5. CDP-DG(i-13:0/i-14:0) + Glycerol 3-phosphate => Cytidine monophosphate + PGP(i-13:0/i-14:0); catalysed by CDP-diacylglycerol--glycerol-3-phosphate 3-phosphatidyltransferase, mitochondrial (PGS1); EC 2.7.8.5
6. Water + PGP(i-13:0/i-14:0) => Phosphate + PG(i-13:0/i-14:0); catalysed by Phosphatidylglycerophosphatase and protein-tyrosine phosphatase 1 (PTPMT1)
7. CDP-DG(a-17:0/a-17:0) + PG(i-13:0/i-14:0) => Cytidine monophosphate + CL(i-13:0/i-14:0/a-17:0/a-17:0); catalysed by Cardiolipin synthase (CRLS1)

## Linked pathways
Glycolysis via Dihydroxyacetone phosphate

## Proteins
Phosphatidate cytidylyltransferase 2 (CDS2, O95674); Cardiolipin synthase (CRLS1, Q9UJA2); CDP-diacylglycerol--glycerol-3-phosphate 3-phosphatidyltransferase, mitochondrial (PGS1, Q32NB8); Glycerol-3-phosphate acyltransferase 1, mitochondrial (GPAM, Q9HCL2); Glycerol-3-phosphate dehydrogenase [NAD(+)], cytoplasmic (GPD1, P21695); Phosphatidylglycerophosphatase and protein-tyrosine phosphatase 1 (PTPMT1, Q8WUK0); 1-acyl-sn-glycerol-3-phosphate acyltransferase epsilon (AGPAT5, Q9NUQ2)

## Metabolites
CDP-DG(a-17:0/a-17:0); CDP-DG(i-13:0/i-14:0); CL(i-13:0/i-14:0/a-17:0/a-17:0); Coenzyme A; Cytidine monophosphate; Cytidine triphosphate; Dihydroxyacetone phosphate; Glycerol 3-phosphate; Hydrogen Ion; Isotetradecanoyl-CoA; Isotridecanoyl-CoA; LPA(i-13:0/0:0); NAD; NADH; PA(i-13:0/i-14:0); PG(i-13:0/i-14:0); PGP(i-13:0/i-14:0); Phosphate; Pyrophosphate; Water

## References
PMID 16678169, PMID 21173190, PMID 22409430, PMID 18238778, PMID 16460752, PMID 24549054, PMID 7772607, PMID 14702039, PMID 17974005